One subsystem of KBase model GCF_001698225.1, a genome-scale metabolic model of Gordonia terrae: 11 reactions and 11 genes.
The model file names no subsystems; reactions are grouped by the subsystem or pathway that their identifiers have in BiGG, VMH, KEGG or MetaCyc, so a group may be only a fragment of its pathway.

1. (S)-malate:NAD+ oxidoreductase, EC 1.1.1.299, 1.1.1.37
   NAD + L-Malate <-> NADH + Oxaloacetate + H+  (cytosol)
   Genes: BCM27_RS14090
   KEGG R00342

2. acetyl-CoA:oxaloacetate C-acetyltransferase (thioester-hydrolysing), EC 2.3.3.1, 2.3.3.16, 2.3.3.3
   H2O + Acetyl-CoA + Oxaloacetate -> CoA + H+ + Citrate  (cytosol)
   Genes: BCM27_RS06930 and BCM27_RS06990
   KEGG R00351

3. citrate hydro-lyase (cis-aconitate-forming), EC 4.2.1.3, 4.2.1.4
   Citrate <-> H2O + cis-Aconitate  (cytosol)
   Genes: BCM27_RS12360 and acnA
   KEGG R01325

4. isocitrate hydro-lyase (cis-aconitate-forming), EC 4.2.1.3
   Isocitrate <-> H2O + cis-Aconitate  (cytosol)
   Genes: BCM27_RS12360 and acnA
   KEGG R01900

5. Succinate:CoA ligase (ADP-forming), EC 6.2.1.5
   ATP + CoA + Succinate <-> ADP + Phosphate + Succinyl-CoA  (cytosol)
   Genes: sucD and sucC
   KEGG R00405

6. succinyl-CoA:enzyme N6-(dihydrolipoyl)lysine S-succinyltransferase, EC 2.3.1.61
   Succinyl-CoA + Dihydrolipoamide <-> CoA + S-Succinyldihydrolipoamide  (cytosol)
   Genes: BCM27_RS09860
   KEGG R02570

7. 3-Carboxy-1-hydroxypropyl-ThPP:lipoamde, EC 1.2.4.2
   Lipoamide + 3-Carboxy-1-hydroxypropyl-ThPP <-> TPP + S-Succinyldihydrolipoamide  (cytosol)
   Genes: BCM27_RS09860
   KEGG R03316

8. 2-Oxoglutarate:Thiamin diphosphate 2-oxidoreductase(decarboxylating, EC 1.2.4.2
   2-Oxoglutarate + TPP + H+ -> CO2 + 3-Carboxy-1-hydroxypropyl-ThPP  (cytosol)
   Genes: BCM27_RS09860
   KEGG R00621

9. (S)-malate hydro-lyase (fumarate-forming), EC 4.2.1.2
   L-Malate <-> H2O + Fumarate  (cytosol)
   Genes: BCM27_RS08720 or BCM27_RS08715
   KEGG R01082

10. Isocitrate:NADP+ oxidoreductase (decarboxylating), EC 1.1.1.42
   NADP + Isocitrate <-> NADPH + H+ + Oxalosuccinate  (cytosol)
   Genes: BCM27_RS21155
   KEGG R01899

11. oxalosuccinate carboxy-lyase (2-oxoglutarate-forming), EC 1.1.1.42, 4.1.1.-
   H+ + Oxalosuccinate -> CO2 + 2-Oxoglutarate  (cytosol)
   Genes: BCM27_RS21155
   KEGG R00268

Subsystem: Citrate cycle (TCA cycle)